# Base excision repair - Desulfitobacterium hafniense Y51
KEGG pathway dsy03410
Organism: Desulfitobacterium hafniense Y51 (Prokaryotes > Bacteria > Clostridia > Desulfitobacterium)
The steps and any description are KEGG's general ones. This genome's genes are matched to them by orthology.
Class: Genetic Information Processing > Replication and repair

Base excision repair (BER) is the predominant DNA damage repair pathway for the processing of small base lesions, derived from oxidation and alkylation damages. BER is normally defined as DNA repair initiated by lesion-specific DNA glycosylases and completed by either of the two sub-pathways: short-patch BER where only one nucleotide is replaced and long-patch BER where 2-13 nucleotides are replaced. Each sub-pathway of BER relies on the formation of protein complexes that assemble at the site of the DNA lesion and facilitate repair in a coordinated fashion. This process of complex formation appears to provide an increase in specificity and efficiency to the BER pathway, thereby facilitating the maintenance of genome integrity by preventing the accumulation of highly toxic repair intermediates.

## Genes
  DSY1898: hypothetical protein [K10773; EC 3.2.2.-, 4.2.99.18]
  DSY1200: hypothetical protein [K03648; EC 3.2.2.27]
  DSY3260: hypothetical protein [K03575; EC 3.2.2.31]
  DSY3705: hypothetical protein [K03652; EC 3.2.2.21]
  DSY0753: hypothetical protein [K10563; EC 3.2.2.23, 4.2.99.18]
  DSY1341: hypothetical protein [K10563; EC 3.2.2.23, 4.2.99.18]
  DSY4101: hypothetical protein [K10563; EC 3.2.2.23, 4.2.99.18]
  DSY2079: hypothetical protein [K01247; EC 3.2.2.21]
  DSY3485: hypothetical protein [K01246; EC 3.2.2.20]
  DSY3733: hypothetical protein [K21929; EC 3.2.2.27]
  DSY4691: hypothetical protein [K01142; EC 3.1.11.2]
  DSY2560: hypothetical protein [K01151; EC 3.1.21.2]
  DSY3714: hypothetical protein [K01151; EC 3.1.21.2]
  DSY2453: hypothetical protein [K07462; EC 3.1.-.-]
  DSY3888: hypothetical protein [K01972; EC 6.5.1.2]
